One subsystem of AGORA2 Bacillus thuringiensis serovar thuringiensis str T01001, a genome-scale metabolic model of Bacillus thuringiensis serovar thuringiensis str T01001, version 2.01: 20 reactions and 20 genes.

- cytosine + Water + proton -> Ammonium + uracil in the cytosol. Cytosine Deaminase (EC 3.5.4.1), encoded by g.2101.peg.5423.
- hydrogenphosphate + Uridine <-> alpha-D-Ribose 1-phosphate + uracil in the cytosol. Pyrimidine-Nucleoside Phosphorylase (Uracil) (EC 2.4.2.2, 2.4.2.3), encoded by g.2101.peg.5705 or g.2101.peg.2859.
- cytosine + alpha-D-Ribose 1-phosphate <-> Cytidine + hydrogenphosphate in the cytosol. pyrimidine nucleoside phosphorylase cytosine (EC 2.4.2.2), encoded by g.2101.peg.2859 or g.2101.peg.5705.
- Cytidine + Water + proton -> Ammonium + Uridine in the cytosol. Cytidine Deaminase (EC 3.5.4.5), encoded by (g.2101.peg.2236 or g.2101.peg.5473) or g.2101.peg.5391.
- dCTP + 2 Water -> dUMP + Ammonium + Diphosphate in the cytosol. dCTP aminohydrolase (dUMP-forming), encoded by g.2101.peg.5473 or g.2101.peg.2236.
- dUMP + Water -> Deoxyuridine + hydrogenphosphate in the cytosol. 5-Nucleotidase (dUMP) (EC 3.1.3.5, 3.1.3.89), encoded by g.2101.peg.5958 or g.2101.peg.4893.
- (S)-dihydroorotate + Nicotinamide adenine dinucleotide -> proton + Nicotinamide adenine dinucleotide - reduced + Orotate in the cytosol. NAD dependent dihydoorotic acid dehydrogenase, encoded by 527025.3.5594_10.peg or 527025.3.5595_11.peg.
- 5,6-dihydrouracil + Water -> N-carbamoyl-beta-alaninate + proton in the cytosol. Dihydropyrimidinase (5, 6-Dihydrouracil) (EC 3.5.2.2), encoded by g.2101.peg.2657 or g.2101.peg.839 or g.2101.peg.790 or g.2101.peg.3923.
- dUTP + Water -> dUMP + proton + Diphosphate in the cytosol. DUTP Diphosphatase (EC 3.6.1.-, 3.6.1.23, 3.6.1.9), encoded by g.2101.peg.3474 or g.2101.peg.404 or g.2101.peg.2407.
- 5-Methylcytosine + Water + proton -> Ammonium + Thymine in the cytosol. 5-Methylcytosine aminohydrolase (EC 3.5.4.1), encoded by g.2101.peg.5423.
- proton + Nicotinamide adenine dinucleotide - reduced + Thymine -> 5,6-dihydrothymine + Nicotinamide adenine dinucleotide in the cytosol. 5, 6-Dihydrothymine:NAD+ Oxidoreductase (EC 1.3.1.1), encoded by g.2101.peg.3465.
- 5,6-dihydrothymine + Water -> 3-Ureidoisobutyrate + proton in the cytosol. Dihydropyrimidinase (Dihydrothymine) (EC 3.5.2.2), encoded by g.2101.peg.2657 or g.2101.peg.839 or g.2101.peg.790 or g.2101.peg.3923.
- Water + UMP -> hydrogenphosphate + Uridine in the cytosol. 5-Nucleotidase (UMP) (EC 3.1.3.5), encoded by g.2101.peg.4893 or g.2101.peg.5958.
- CMP + Water -> Cytidine + hydrogenphosphate in the cytosol. 5-Nucleotidase (CMP) (EC 3.1.3.5, 3.1.3.91), encoded by g.2101.peg.4893 or g.2101.peg.5958.
- dTMP + Water -> hydrogenphosphate + Thymidine in the cytosol. 5-Nucleotidase (dTMP) (EC 3.1.3.35, 3.1.3.5, 3.1.3.89), encoded by g.2101.peg.5958 or g.2101.peg.4893.
- 5,6-dihydrouracil + Nicotinamide adenine dinucleotide -> proton + Nicotinamide adenine dinucleotide - reduced + uracil in the cytosol. 5, 6-Dihydrouracil:NAD+ Oxidoreductase (EC 1.3.1.1), encoded by g.2101.peg.3465.
- dCMP + Water + proton -> dUMP + Ammonium in the cytosol. dCMP deaminase irreversible, encoded by g.2101.peg.5036.
- Deoxycytidine + Water + proton -> Deoxyuridine + Ammonium in the cytosol. Deoxycytidine Deaminase (EC 3.5.4.5), encoded by (g.2101.peg.5473 or g.2101.peg.2236) or g.2101.peg.5391.
- dCMP + Water -> Deoxycytidine + hydrogenphosphate in the cytosol. 5-Nucleotidase (dCMP) (EC 3.1.3.5, 3.1.3.89), encoded by g.2101.peg.5958 or g.2101.peg.4893.
- ATP + Deoxycytidine -> ADP + dCMP + proton in the cytosol. ATP:Deoxycitidine 5-Phosphotransferase (EC 2.7.1.74), encoded by g.2101.peg.107.

Subsystem: Pyrimidine catabolism